Microbial metabolism in diverse environments - Ptychodera flava
KEGG pathway pfll01120
Organism: Ptychodera flava (Eukaryotes > Animals > other Deuterostomes > Hemichordates)
The steps and any description are KEGG's general ones. This genome's genes are matched to them by orthology.
Class: Pathway map

Pentose phosphate pathway (Pentose phosphate cycle) (module M00004, complete in this genome):
(1) beta-D-Glucose 6-phosphate <=> D-Glucono-1,5-lactone 6-phosphate. beta-D-Glucose 6-phosphate + NADP+ <=> D-Glucono-1,5-lactone 6-phosphate + NADPH + H+ (R02736, EC 1.1.1.363, 1.1.1.49). Catalysed by glucose-6-phosphate 1-dehydrogenase: 139141337. Alternatively: beta-D-Glucose 6-phosphate + NAD+ <=> D-Glucono-1,5-lactone 6-phosphate + NADH + H+ (R10907, EC 1.1.1.363). Catalysed by glucose-6-phosphate 1-dehydrogenase: 139141337.
(2) D-Glucono-1,5-lactone 6-phosphate <=> 6-Phospho-D-gluconate. D-Glucono-1,5-lactone 6-phosphate + H2O <=> 6-Phospho-D-gluconate (R02035, EC 3.1.1.31). Catalysed by 6-phosphogluconolactonase: 139148471.
(3) 6-Phospho-D-gluconate <=> D-Ribulose 5-phosphate. 6-Phospho-D-gluconate + NADP+ <=> D-Ribulose 5-phosphate + CO2 + NADPH + H+ (R01528, EC 1.1.1.44). Catalysed by 6-phosphogluconate dehydrogenase: 139137833. Alternatively: 6-Phospho-D-gluconate + NAD+ <=> D-Ribulose 5-phosphate + CO2 + NADH + H+ (R10221, EC 1.1.1.343). Catalysed by 6-phosphogluconate dehydrogenase: 139137833.
(4) D-Ribulose 5-phosphate <=> D-Xylulose 5-phosphate (R01529, EC 5.1.3.1). Catalysed by ribulose-phosphate 3-epimerase: 139124446.
(5) From the product of step 3: D-Ribulose 5-phosphate <=> D-Ribose 5-phosphate. D-Ribose 5-phosphate <=> D-Ribulose 5-phosphate (R01056, EC 5.3.1.6). Catalysed by ribose 5-phosphate isomerase A: 139120567.
(6) D-Ribose 5-phosphate + D-Xylulose 5-phosphate <=> Sedoheptulose 7-phosphate + D-Glyceraldehyde 3-phosphate. Sedoheptulose 7-phosphate + D-Glyceraldehyde 3-phosphate <=> D-Ribose 5-phosphate + D-Xylulose 5-phosphate (R01641, EC 2.2.1.1). Catalysed by transketolase: 139135903.
(7) Sedoheptulose 7-phosphate + D-Glyceraldehyde 3-phosphate <=> D-Erythrose 4-phosphate + D-Fructose 6-phosphate (R08575, EC 2.2.1.2). Catalysed by transaldolase: 139151068.
(8) D-Erythrose 4-phosphate + D-Xylulose 5-phosphate <=> D-Fructose 6-phosphate + D-Glyceraldehyde 3-phosphate. D-Fructose 6-phosphate + D-Glyceraldehyde 3-phosphate <=> D-Erythrose 4-phosphate + D-Xylulose 5-phosphate (R01067, EC 2.2.1.1). Catalysed by transketolase: 139135903.
(9) D-Fructose 6-phosphate <=> alpha-D-Glucose 6-phosphate. alpha-D-Glucose 6-phosphate <=> D-Fructose 6-phosphate (R13199, EC 5.3.1.9). Catalysed by glucose-6-phosphate isomerase: 139132709, 139147260.
(10) alpha-D-Glucose 6-phosphate <=> beta-D-Glucose 6-phosphate (R02739, EC 5.1.3.15, 5.3.1.9). Catalysed by glucose-6-phosphate 1-epimerase: 139121978; glucose-6-phosphate isomerase: 139132709, 139147260.

Reductive pentose phosphate cycle (Calvin cycle) (module M00165, partly present):
(1) CO2 + D-Ribulose 1,5-bisphosphate <=> 3-Phospho-D-glycerate. Reaction R00024. No gene is listed for this step.
(2) 3-Phospho-D-glycerate <=> 3-Phospho-D-glyceroyl phosphate. ATP + 3-Phospho-D-glycerate <=> ADP + 3-Phospho-D-glyceroyl phosphate (R01512, EC 2.7.2.3). Catalysed by phosphoglycerate kinase: 139131015.
(3) 3-Phospho-D-glyceroyl phosphate <=> D-Glyceraldehyde 3-phosphate. D-Glyceraldehyde 3-phosphate + Orthophosphate + NAD+ <=> 3-Phospho-D-glyceroyl phosphate + NADH + H+ (R01061, EC 1.2.1.12). Catalysed by glyceraldehyde 3-phosphate dehydrogenase (phosphorylating): 139136889, 139136890, 139136892.
(4) D-Glyceraldehyde 3-phosphate <=> Glycerone phosphate (R01015, EC 5.3.1.1). Catalysed by triosephosphate isomerase (TIM): 139137608.
(5) D-Glyceraldehyde 3-phosphate + Glycerone phosphate <=> D-Fructose 1,6-bisphosphate. D-Fructose 1,6-bisphosphate <=> Glycerone phosphate + D-Glyceraldehyde 3-phosphate (R01068, EC 4.1.2.13). Catalysed by fructose-bisphosphate aldolase, class I: 139145690.
(6) D-Fructose 1,6-bisphosphate <=> D-Fructose 6-phosphate. D-Fructose 1,6-bisphosphate + H2O <=> D-Fructose 6-phosphate + Orthophosphate (R00762, EC 3.1.3.11). Catalysed by fructose-1,6-bisphosphatase I: 139121701.
(7) D-Fructose 6-phosphate + D-Glyceraldehyde 3-phosphate <=> D-Erythrose 4-phosphate + D-Xylulose 5-phosphate. Reaction R01067 (139135903), as in step 8 of module M00004.
(8) D-Erythrose 4-phosphate + Glycerone phosphate <=> Sedoheptulose 1,7-bisphosphate. Sedoheptulose 1,7-bisphosphate <=> Glycerone phosphate + D-Erythrose 4-phosphate (R01829, EC 4.1.2.13). Catalysed by fructose-bisphosphate aldolase, class I: 139145690.
(9) From the product of step 7: D-Erythrose 4-phosphate + D-Fructose 6-phosphate <=> Sedoheptulose 7-phosphate + D-Glyceraldehyde 3-phosphate. Reaction R08575 (139151068), as in step 7 of module M00004.
(10) From the product of step 8: Sedoheptulose 1,7-bisphosphate <=> Sedoheptulose 7-phosphate. Reaction R01845. No gene is listed for this step.
(11) Sedoheptulose 7-phosphate + D-Glyceraldehyde 3-phosphate <=> D-Ribose 5-phosphate + D-Xylulose 5-phosphate. Reaction R01641 (139135903), as in step 6 of module M00004.
(12) D-Ribose 5-phosphate <=> D-Ribulose 5-phosphate. Reaction R01056 (139120567), as in step 5 of module M00004.
(13) From the product of step 11: D-Xylulose 5-phosphate <=> D-Ribulose 5-phosphate. Reaction R01529 (139124446), as in step 4 of module M00004.
(14) D-Ribulose 5-phosphate <=> D-Ribulose 1,5-bisphosphate. Reaction R01523. No gene is listed for this step.

Further reactions:
  Acetyl-CoA <=> Malonyl-CoA. ATP + Acetyl-CoA + HCO3- <=> ADP + Orthophosphate + Malonyl-CoA (R00742, EC 6.4.1.2). Catalysed by acetyl-CoA carboxylase / biotin carboxylase 1: 139115237.
  3-Hydroxypropionyl-CoA <=> Propenoyl-CoA. 3-Hydroxypropionyl-CoA <=> Propenoyl-CoA + H2O (R03045, EC 4.2.1.17). Catalysed by enoyl-CoA hydratase: 139152130; enoyl-CoA hydratase / 3-hydroxyacyl-CoA dehydrogenase / 3,2-trans-enoyl-CoA isomerase: 139140821, 139140823, 139141290; enoyl-CoA hydratase / long-chain 3-hydroxyacyl-CoA dehydrogenase: 139133800, 139133832.
  Propanoyl-CoA <=> (S)-Methylmalonyl-CoA. ATP + Propanoyl-CoA + HCO3- <=> ADP + Orthophosphate + (S)-Methylmalonyl-CoA (R01859, EC 6.4.1.3). Catalysed by propionyl-CoA carboxylase alpha subunit: 139118963; propionyl-CoA carboxylase beta subunit: 139118621.
  (S)-Methylmalonyl-CoA <=> (R)-Methylmalonyl-CoA. (R)-Methylmalonyl-CoA <=> (S)-Methylmalonyl-CoA (R02765, EC 5.1.99.1). Catalysed by methylmalonyl-CoA/ethylmalonyl-CoA epimerase: 139122070.
  (R)-Methylmalonyl-CoA <=> Succinyl-CoA (R00833, EC 5.4.99.2). Catalysed by methylmalonyl-CoA mutase: 139128257, 139140075.
  Succinate <=> Fumarate. Quinone + Succinate <=> Hydroquinone + Fumarate (R02164, EC 1.3.5.1). Catalysed by succinate dehydrogenase (ubiquinone) flavoprotein subunit: 139116204, 139145933; succinate dehydrogenase (ubiquinone) iron-sulfur subunit: 139137324; succinate dehydrogenase (ubiquinone) cytochrome b560 subunit: 139127304, 139127327; succinate dehydrogenase (ubiquinone) membrane anchor subunit: 139126328.
  Fumarate <=> (S)-Malate. (S)-Malate <=> Fumarate + H2O (R01082, EC 4.2.1.2). Catalysed by fumarate hydratase, class I: 139137740; fumarate hydratase, class II: 139150099.
  Crotonoyl-CoA <=> (S)-3-Hydroxybutanoyl-CoA. (S)-3-Hydroxybutanoyl-CoA <=> Crotonoyl-CoA + H2O (R03026, EC 4.2.1.17). Catalysed by enoyl-CoA hydratase: 139152130; enoyl-CoA hydratase / 3-hydroxyacyl-CoA dehydrogenase / 3,2-trans-enoyl-CoA isomerase: 139140821, 139140823, 139141290; enoyl-CoA hydratase / long-chain 3-hydroxyacyl-CoA dehydrogenase: 139133800, 139133832.
  (S)-3-Hydroxybutanoyl-CoA <=> Acetoacetyl-CoA. (S)-3-Hydroxybutanoyl-CoA + NAD+ <=> Acetoacetyl-CoA + NADH + H+ (R01975, EC 1.1.1.35). Catalysed by 3-hydroxyacyl-CoA dehydrogenase: 139122602, 139122603; enoyl-CoA hydratase / 3-hydroxyacyl-CoA dehydrogenase / 3,2-trans-enoyl-CoA isomerase: 139140821, 139140823, 139141290.
  Acetoacetyl-CoA <=> Acetyl-CoA. 2 Acetyl-CoA <=> CoA + Acetoacetyl-CoA (R00238, EC 2.3.1.9). Catalysed by acetyl-CoA C-acetyltransferase: 139142567, 139142579, 139142868.
  Pyruvate <=> Oxaloacetate. ATP + Pyruvate + HCO3- <=> ADP + Orthophosphate + Oxaloacetate (R00344, EC 6.4.1.1). Catalysed by pyruvate carboxylase: 139149811.
  Oxaloacetate <=> (S)-Malate. (S)-Malate + NAD+ <=> Oxaloacetate + NADH + H+ (R00342, EC 1.1.1.37). Catalysed by malate dehydrogenase: 139148871, 139148918; malate dehydrogenase: 139145297.
  2-Oxoglutarate <=> Isocitrate. Isocitrate + NADP+ <=> 2-Oxoglutarate + CO2 + NADPH + H+ (R00267, EC 1.1.1.42). Catalysed by isocitrate dehydrogenase: 139117504, 139117728, 139140930, 139140942.
  Isocitrate <=> cis-Aconitate. Isocitrate <=> cis-Aconitate + H2O (R01900, EC 4.2.1.3). Catalysed by aconitate hydratase: 139125081, 139151322.
  cis-Aconitate <=> Citrate. Citrate <=> cis-Aconitate + H2O (R01325, EC 4.2.1.3). Catalysed by aconitate hydratase: 139125081, 139151322.
  Citrate <=> Acetyl-CoA. ATP + Citrate + CoA <=> ADP + Orthophosphate + Acetyl-CoA + Oxaloacetate (R00352, EC 2.3.3.8). Catalysed by ATP citrate (pro-S)-lyase: 139141121, 139152730.
  (2S)-Ethylmalonyl-CoA <=> (2R)-Ethylmalonyl-CoA (R09979, EC 5.1.99.1). Catalysed by methylmalonyl-CoA/ethylmalonyl-CoA epimerase: 139122070.
  Oxaloacetate + Acetyl-CoA <=> Citrate. Citrate + CoA <=> Acetyl-CoA + H2O + Oxaloacetate (R00351, EC 2.3.3.1). Catalysed by citrate synthase: 139140533.
  Isocitrate <=> Oxalosuccinate. Isocitrate + NADP+ <=> Oxalosuccinate + NADPH + H+ (R01899, EC 1.1.1.42). Catalysed by isocitrate dehydrogenase: 139117504, 139117728, 139140930, 139140942.
  Oxalosuccinate <=> 2-Oxoglutarate. Oxalosuccinate <=> 2-Oxoglutarate + CO2 (R00268, EC 1.1.1.42). Catalysed by isocitrate dehydrogenase: 139117504, 139117728, 139140930, 139140942.
  2-Oxoglutarate <=> L-Glutamate. L-Glutamate + NADP+ + H2O <=> 2-Oxoglutarate + Ammonia + NADPH + H+ (R00248, EC 1.4.1.3). Catalysed by glutamate dehydrogenase (NAD(P)+): 139122712.
  Glutaryl-CoA <=> Crotonoyl-CoA. Glutaryl-CoA + Electron-transferring flavoprotein <=> Crotonoyl-CoA + Reduced electron-transferring flavoprotein + CO2 (R02488, EC 1.3.8.6). Catalysed by glutaryl-CoA dehydrogenase: 139138497.
  L-2-Aminoadipate <=> 2-Oxoadipate. L-2-Aminoadipate + 2-Oxoglutarate <=> 2-Oxoadipate + L-Glutamate (R01939, EC 2.6.1.39). Catalysed by kynurenine/2-aminoadipate aminotransferase: 139131671, 139131674.
  Glycine <=> L-Serine. 5,10-Methylenetetrahydrofolate + Glycine + H2O <=> Tetrahydrofolate + L-Serine (R00945, EC 2.1.2.1). Catalysed by glycine hydroxymethyltransferase: 139124942, 139151256.
  L-Serine <=> Hydroxypyruvate. L-Serine + Glyoxylate <=> Hydroxypyruvate + Glycine (R00588, EC 2.6.1.45). Catalysed by alanine-glyoxylate transaminase / serine-glyoxylate transaminase / serine-pyruvate transaminase: 139136573.
  Hydroxypyruvate <=> D-Glycerate. D-Glycerate + NAD+ <=> Hydroxypyruvate + NADH + H+ (R01388, EC 1.1.1.81). Catalysed by glyoxylate/hydroxypyruvate reductase: 139122610.
  D-Glycerate <=> 2-Phospho-D-glycerate. D-Glycerate + ATP <=> 2-Phospho-D-glycerate + ADP (R08572, EC 2.7.1.165). Catalysed by glycerate 2-kinase: 139135370.
  2-Phospho-D-glycerate <=> Phosphoenolpyruvate. 2-Phospho-D-glycerate <=> Phosphoenolpyruvate + H2O (R00658, EC 4.2.1.11). Catalysed by enolase 1/2/3: 139137605.
  5-Carboxy-2-pentenoyl-CoA <=> (3S)-3-Hydroxyadipyl-CoA. 5-Carboxy-2-pentenoyl-CoA + H2O <=> (3S)-3-Hydroxyadipyl-CoA (R06942, EC 4.2.1.17). Catalysed by enoyl-CoA hydratase: 139152130; enoyl-CoA hydratase / 3-hydroxyacyl-CoA dehydrogenase / 3,2-trans-enoyl-CoA isomerase: 139140821, 139140823, 139141290; enoyl-CoA hydratase / long-chain 3-hydroxyacyl-CoA dehydrogenase: 139133800, 139133832.
  (3S)-3-Hydroxyadipyl-CoA <=> 3-Oxoadipyl-CoA. (3S)-3-Hydroxyadipyl-CoA + NAD+ <=> 3-Oxoadipyl-CoA + NADH + H+ (R06941, EC 1.1.1.35). Catalysed by 3-hydroxyacyl-CoA dehydrogenase: 139122602, 139122603; enoyl-CoA hydratase / 3-hydroxyacyl-CoA dehydrogenase / 3,2-trans-enoyl-CoA isomerase: 139140821, 139140823, 139141290.
  Oxaloacetate <=> L-Aspartate. L-Aspartate + 2-Oxoglutarate <=> Oxaloacetate + L-Glutamate (R00355, EC 2.6.1.1). Catalysed by aspartate aminotransferase, cytoplasmic: 139120818; aspartate aminotransferase, mitochondrial: 139147706.
  Pyruvate <=> L-Alanine. L-Alanine + 2-Oxoglutarate <=> Pyruvate + L-Glutamate (R00258, EC 2.6.1.2). Catalysed by alanine transaminase: 139147405.
  Acetate <=> Acetyl-CoA. ATP + Acetate + CoA <=> AMP + Diphosphate + Acetyl-CoA (R00235, EC 6.2.1.1). Catalysed by acetyl-CoA synthetase: 139133552, 139150041.
  Formate + Tetrahydrofolate <=> 10-Formyltetrahydrofolate. Tetrahydrofolate + Formate + ATP <=> ADP + Orthophosphate + 10-Formyltetrahydrofolate (R00943, EC 6.3.4.3). Catalysed by methylenetetrahydrofolate dehydrogenase (NADP+) / methenyltetrahydrofolate cyclohydrolase / formyltetrahydrofolate synthetase: 139150142.
  10-Formyltetrahydrofolate <=> 5,10-Methenyltetrahydrofolate. 5,10-Methenyltetrahydrofolate + H2O <=> 10-Formyltetrahydrofolate + H+ (R01655, EC 3.5.4.9). Catalysed by methylenetetrahydrofolate dehydrogenase (NADP+) / methenyltetrahydrofolate cyclohydrolase / formyltetrahydrofolate synthetase: 139150142.
  5,10-Methenyltetrahydrofolate <=> 5,10-Methylenetetrahydrofolate. 5,10-Methylenetetrahydrofolate + NADP+ <=> 5,10-Methenyltetrahydrofolate + NADPH (R01220, EC 1.5.1.5). Catalysed by methylenetetrahydrofolate dehydrogenase (NADP+) / methenyltetrahydrofolate cyclohydrolase / formyltetrahydrofolate synthetase: 139150142.
  (2R)-3-Sulfolactate <=> 3-Sulfopyruvate. (2R)-3-Sulfolactate + NAD+ <=> 3-Sulfopyruvate + NADH + H+ (R07136, EC 1.1.1.37). Catalysed by malate dehydrogenase: 139148871, 139148918; malate dehydrogenase: 139145297.
  3-Oxopropanoate <=> Acetyl-CoA. 3-Oxopropanoate + CoA + NAD+ <=> Acetyl-CoA + CO2 + NADH + H+ (R00705, EC 1.2.1.18, 1.2.1.27). Catalysed by malonate-semialdehyde dehydrogenase (acetylating) / methylmalonate-semialdehyde dehydrogenase: 139117174, 139144557.
  3-Oxopropanoate <=> Acetyl-CoA. 3-Oxopropanoate + CoA + NADP+ <=> Acetyl-CoA + CO2 + NADPH + H+ (R00706, EC 1.2.1.18). Catalysed by malonate-semialdehyde dehydrogenase (acetylating) / methylmalonate-semialdehyde dehydrogenase: 139117174, 139144557.
  Glycerone <=> Glycerone phosphate. ATP + Glycerone <=> ADP + Glycerone phosphate (R01011, EC 2.7.1.29). Catalysed by triose/dihydroxyacetone kinase / FAD-AMP lyase (cyclizing): 139140961.
  D-Fructose 6-phosphate <=> D-Fructose 1,6-bisphosphate. ATP + D-Fructose 6-phosphate <=> ADP + D-Fructose 1,6-bisphosphate (R00756, EC 2.7.1.11). Catalysed by 6-phosphofructokinase 1: 139116206, 139145932.
  (S)-Malate <=> Pyruvate + CO2. (S)-Malate + NADP+ <=> Pyruvate + CO2 + NADPH + H+ (R00216, EC 1.1.1.40). Catalysed by malate dehydrogenase (oxaloacetate-decarboxylating)(NADP+): 139141921.
  Sulfate <=> Adenylyl sulfate. ATP + Sulfate <=> Diphosphate + Adenylyl sulfate (R00529, EC 2.7.7.4). Catalysed by 3'-phosphoadenosine 5'-phosphosulfate synthase: 139122980, 139122997.
  Adenylyl sulfate <=> 3'-Phosphoadenylyl sulfate. ATP + Adenylyl sulfate <=> ADP + 3'-Phosphoadenylyl sulfate (R00509, EC 2.7.1.25). Catalysed by 3'-phosphoadenosine 5'-phosphosulfate synthase: 139122980, 139122997.
  Sulfite <=> Hydrogen sulfide. Hydrogen sulfide + 3 NADP+ + 3 H2O <=> Sulfite + 3 NADPH + 3 H+ (R00858, EC 1.8.1.2). Catalysed by sulfite reductase (NADPH) flavoprotein alpha-component: 139144903, 139144920.
  Acetaldehyde <=> Acetate. Acetaldehyde + NAD+ + H2O <=> Acetate + NADH + H+ (R00710, EC 1.2.1.3). Catalysed by aldehyde dehydrogenase (NAD+): 139122787, 139143560, 139143561, 139143563, 139143576; aldehyde dehydrogenase family 9 member A1: 139114435; aldehyde dehydrogenase family 7 member A1: 139121057.
  Acetaldehyde <=> Acetate. Acetaldehyde + NADP+ + H2O <=> Acetate + NADPH + H+ (R00711, EC 1.2.1.5). Catalysed by aldehyde dehydrogenase (NAD(P)+): 139114705.
  Ethylene oxide <=> Ethylene glycol. Ethylene oxide + H2O <=> Ethylene glycol (R05842, EC 3.3.2.10). Catalysed by soluble epoxide hydrolase / lipid-phosphate phosphatase: 139132007, 139132008, 139132013.
  Glycolate <=> Glyoxylate. Glycolate + NADP+ <=> Glyoxylate + NADPH + H+ (R00465, EC 1.1.1.79). Catalysed by glyoxylate/hydroxypyruvate reductase: 139122610.
  Glycolate <=> Glyoxylate. Glycolate + Oxygen <=> Glyoxylate + Hydrogen peroxide (R00475, EC 1.1.3.15). Catalysed by (S)-2-hydroxy-acid oxidase: 139117555, 139117557, 139117561, 139131829, 139131830, 139132103, 139132104, 139136747, 139140567, 139140569, 139140570, 139140573, 139140574, 139140685, 139140695, 139140703, 139140704, 139140705, 139140706, 139140707, 139140711, 139140713, 139140810, 139140811, 139140812, 139140871, 139141276, 139141277, 139142686, 139143212, 139143308, 139143310, 139143311, 139143312, 139143313, 139143314, 139143316, 139143317, 139143319, 139143320, 139143321, 139143682.
  Succinate <=> Succinyl-CoA. ITP + Succinate + CoA <=> IDP + Orthophosphate + Succinyl-CoA (R00727, EC 6.2.1.4). Catalysed by succinyl-CoA synthetase alpha subunit: 139120647; succinyl-CoA synthetase beta subunit: 139118776, 139135901.
  Fumarate + Acetoacetate <=> 4-Fumarylacetoacetate. Acetoacetate + Fumarate <=> 4-Fumarylacetoacetate + H2O (R01364, EC 3.7.1.2). Catalysed by fumarylacetoacetase: 139128022, 139128033.
  Pyruvate <=> Phosphoenolpyruvate. ATP + Pyruvate <=> ADP + Phosphoenolpyruvate (R00200, EC 2.7.1.40). Catalysed by pyruvate kinase: 139123538.
  Pyruvate <=> Acetyl-CoA. Pyruvate + CoA + NAD+ <=> Acetyl-CoA + CO2 + NADH + H+ (R00209, EC 1.2.1.104). Catalysed by pyruvate dehydrogenase E1 component subunit alpha: 139130973, 139130974, 139142722; pyruvate dehydrogenase E1 component subunit beta: 139135941; dihydrolipoyl dehydrogenase: 139135406; pyruvate dehydrogenase E2 component (dihydrolipoyllysine-residue acetyltransferase): 139116135, 139125249.
  Succinate semialdehyde <=> Succinate. Succinate semialdehyde + NAD+ + H2O <=> Succinate + NADH + H+ (R00713, EC 1.2.1.24). Catalysed by succinate-semialdehyde dehydrogenase: 139134918, 139135025.
  Oxaloacetate <=> Phosphoenolpyruvate. GTP + Oxaloacetate <=> GDP + Phosphoenolpyruvate + CO2 (R00431, EC 4.1.1.32). Catalysed by phosphoenolpyruvate carboxykinase (GTP): 139148324.
  Oxaloacetate <=> Phosphoenolpyruvate. ITP + Oxaloacetate <=> IDP + Phosphoenolpyruvate + CO2 (R00726, EC 4.1.1.32). Catalysed by phosphoenolpyruvate carboxykinase (GTP): 139148324.
  L-Glutamate <=> L-Glutamine. 2 L-Glutamate + NAD+ <=> L-Glutamine + 2-Oxoglutarate + NADH + H+ (R00093, EC 1.4.1.14). Catalysed by glutamate synthase (NADH): 139141801.
  L-Glutamate <=> 2-Oxoglutarate. L-Glutamate + NAD+ + H2O <=> 2-Oxoglutarate + Ammonia + NADH + H+ (R00243, EC 1.4.1.3). Catalysed by glutamate dehydrogenase (NAD(P)+): 139122712.
  2-Oxoglutarate <=> Succinyl-CoA. 2-Oxoglutarate + CoA + NAD+ <=> Succinyl-CoA + CO2 + NADH + H+ (R08549, EC 1.2.1.105). Catalysed by 2-oxoglutarate dehydrogenase E1 component: 139122582; dihydrolipoyl dehydrogenase: 139135406; 2-oxoglutarate dehydrogenase E2 component (dihydrolipoamide succinyltransferase): 139149750.
  L-Glutamate <=> 4-Aminobutanoate. L-Glutamate <=> 4-Aminobutanoate + CO2 (R00261, EC 4.1.1.15). Catalysed by glutamate decarboxylase: 139117027.
  4-Aminobutanoate <=> Succinate semialdehyde. 4-Aminobutanoate + 2-Oxoglutarate <=> Succinate semialdehyde + L-Glutamate (R01648, EC 2.6.1.19). Catalysed by 4-aminobutyrate aminotransferase / (S)-3-amino-2-methylpropionate transaminase: 139123413, 139152167.
  L-Glutamate <=> L-Glutamyl-tRNA(Glu). tRNA(Glu) + L-Glutamate + ATP <=> L-Glutamyl-tRNA(Glu) + Diphosphate + AMP (R05578, EC 6.1.1.17). Catalysed by glutamyl-tRNA synthetase: 139118634; bifunctional glutamyl/prolyl-tRNA synthetase: 139150472.
  5-Aminolevulinate <=> Porphobilinogen. 2 5-Aminolevulinate <=> Porphobilinogen + 2 H2O (R00036, EC 4.2.1.24). Catalysed by porphobilinogen synthase: 139152560.
  Porphobilinogen <=> Hydroxymethylbilane. 4 Porphobilinogen + H2O <=> Hydroxymethylbilane + 4 Ammonia (R00084, EC 2.5.1.61). Catalysed by hydroxymethylbilane synthase: 139126481.
  Isocitrate <=> 2-Oxoglutarate. Isocitrate + NAD+ <=> 2-Oxoglutarate + CO2 + NADH + H+ (R00709, EC 1.1.1.41). Catalysed by isocitrate dehydrogenase (NAD+): 139120447, 139121999, 139135517.
  3-Phospho-D-glycerate <=> 3-Phosphonooxypyruvate. 3-Phospho-D-glycerate + NAD+ <=> 3-Phosphonooxypyruvate + NADH + H+ (R01513, EC 1.1.1.95). Catalysed by D-3-phosphoglycerate dehydrogenase / 2-oxoglutarate reductase: 139141042, 139144841.
  D-Ribose 5-phosphate <=> 5-Phospho-alpha-D-ribose 1-diphosphate. ATP + D-Ribose 5-phosphate <=> AMP + 5-Phospho-alpha-D-ribose 1-diphosphate (R01049, EC 2.7.6.1). Catalysed by ribose-phosphate pyrophosphokinase: 139130751.
  L-Pipecolate <=> (S)-2,3,4,5-Tetrahydropyridine-2-carboxylate. L-Pipecolate + Oxygen <=> (S)-2,3,4,5-Tetrahydropyridine-2-carboxylate + Hydrogen peroxide (R02204, EC 1.5.3.7). Catalysed by sarcosine oxidase / L-pipecolate oxidase: 139144680, 139144681, 139144744.
  L-2-Aminoadipate 6-semialdehyde <=> L-2-Aminoadipate. L-2-Aminoadipate 6-semialdehyde + NAD+ + H2O <=> L-2-Aminoadipate + NADH + H+ (R03102, EC 1.2.1.31). Catalysed by aldehyde dehydrogenase family 7 member A1: 139121057.
  L-2-Aminoadipate 6-semialdehyde <=> L-2-Aminoadipate. L-2-Aminoadipate 6-semialdehyde + NADP+ + H2O <=> L-2-Aminoadipate + NADPH + H+ (R03103, EC 1.2.1.31). Catalysed by aldehyde dehydrogenase family 7 member A1: 139121057.
  Hydrogen sulfide + O-Acetyl-L-serine <=> Acetate + L-Cysteine. O-Acetyl-L-serine + Hydrogen sulfide <=> L-Cysteine + Acetate (R00897, EC 2.5.1.47). Catalysed by cysteine synthase: 139149015.
  L-Serine <=> 5,10-Methylenetetrahydromethanopterin. L-Serine + 5,6,7,8-Tetrahydromethanopterin <=> 5,10-Methylenetetrahydromethanopterin + Glycine + H2O (R09099, EC 2.1.2.1). Catalysed by glycine hydroxymethyltransferase: 139124942, 139151256.
  2-Phospho-D-glycerate <=> 3-Phospho-D-glycerate (R01518, EC 5.4.2.12). Catalysed by 2,3-bisphosphoglycerate-independent phosphoglycerate mutase: 139119940.
  alpha-D-Glucose 6-phosphate <=> beta-D-Fructose 6-phosphate (R02740, EC 5.3.1.9). Catalysed by glucose-6-phosphate isomerase: 139132709, 139147260.
  Homogentisate <=> 4-Maleylacetoacetate. Homogentisate + Oxygen <=> 4-Maleylacetoacetate (R02519, EC 1.13.11.5). Catalysed by homogentisate 1,2-dioxygenase: 139142844, 139142851.
  4-Maleylacetoacetate <=> 4-Fumarylacetoacetate (R03181, EC 5.2.1.2). Catalysed by maleylacetoacetate isomerase: 139149489, 139149492.
  3-Fumarylpyruvate <=> Fumarate + Pyruvate. 3-Fumarylpyruvate + H2O <=> Fumarate + Pyruvate (R01085, EC 3.7.1.5). Catalysed by acylpyruvate hydrolase: 139119803, 139119807.
  S-(Hydroxymethyl)glutathione <=> S-Formylglutathione. S-(Hydroxymethyl)glutathione + NAD+ <=> S-Formylglutathione + NADH + H+ (R06983, EC 1.1.1.284). Catalysed by S-(hydroxymethyl)glutathione dehydrogenase / alcohol dehydrogenase: 139122600.
  S-Formylglutathione <=> Formate. S-Formylglutathione + H2O <=> Formate + Glutathione (R00527, EC 3.1.2.12). Catalysed by S-formylglutathione hydrolase: 139118974.
  5-Methyltetrahydrofolate <=> 5,10-Methylenetetrahydrofolate. 5-Methyltetrahydrofolate + NADP+ <=> 5,10-Methylenetetrahydrofolate + NADPH + H+ (R01224, EC 1.5.1.53). Catalysed by methylenetetrahydrofolate reductase (NADPH): 139137353.
  D-Gluconic acid <=> 6-Phospho-D-gluconate. ATP + D-Gluconic acid <=> ADP + 6-Phospho-D-gluconate (R01737, EC 2.7.1.12). Catalysed by gluconokinase: 139121929.
  Xanthine <=> Urate. Xanthine + NAD+ + H2O <=> Urate + NADH + H+ (R02103, EC 1.17.1.4). Catalysed by xanthine dehydrogenase/oxidase: 139122222, 139137402, 139140457, 139145413, 139145418, 139148840, 139150001, 139150288, 139151816, 139151845, 139151848.
  Urate <=> 5-Hydroxyisourate. Urate + Oxygen + H2O <=> 5-Hydroxyisourate + Hydrogen peroxide (R02106, EC 1.7.3.3). Catalysed by urate oxidase: 139152563.
  5-Hydroxyisourate <=> 5-Hydroxy-2-oxo-4-ureido-2,5-dihydro-1H-imidazole-5-carboxylate. 5-Hydroxyisourate + H2O <=> 5-Hydroxy-2-oxo-4-ureido-2,5-dihydro-1H-imidazole-5-carboxylate (R06601, EC 3.5.2.17). Catalysed by 5-hydroxyisourate hydrolase: 139131678.
  (S)-Allantoin <=> Allantoate. (S)-Allantoin + H2O <=> Allantoate (R02425, EC 3.5.2.5). Catalysed by allantoinase: 139137239.
  Allantoate <=> (S)-Ureidoglycolate + Urea. Allantoate + H2O <=> (S)-Ureidoglycolate + Urea (R02422, EC 3.5.3.4). Catalysed by allantoicase: 139120305.
  Urea <=> HCO3- + Ammonia. Urea + 2 H2O <=> HCO3- + 2 Ammonia (R13420, EC 3.5.1.5). Catalysed by urease: 139136546.
  Ammonia <=> L-Glutamine. ATP + L-Glutamate + Ammonia <=> ADP + Orthophosphate + L-Glutamine (R00253, EC 6.3.1.2). Catalysed by glutamine synthetase: 139114747, 139120239.
  1,3,7-Trimethyluric acid <=> 3,6,8-Trimethylallantoin. 1,3,7-Trimethyluric acid + Oxygen + 2 H2O <=> 3,6,8-Trimethylallantoin + CO2 + Hydrogen peroxide (R07981, EC 1.7.3.3). Catalysed by urate oxidase: 139152563.
  Acrylic acid <=> Acrylamide. Acrylic acid + Ammonia <=> Acrylamide + H2O (R05551, EC 3.5.1.4). Catalysed by amidase: 139134393, 139134395, 139135207, 139135214, 139135215, 139135216, 139135222, 139135226, 139135231, 139135232, 139135233, 139135234, 139135235.
  3'-Phosphoadenylyl sulfate <=> Adenylyl sulfate. 3'-Phosphoadenylyl sulfate + H2O <=> Adenylyl sulfate + Orthophosphate (R00508, EC 3.1.3.7). Catalysed by 3'(2'), 5'-bisphosphate nucleotidase: 139118623, 139118624; Golgi-resident PAP phosphatase: 139133012.
  Sulfite <=> Sulfate. Sulfite + Oxygen + H2O <=> Sulfate + Hydrogen peroxide (R00533, EC 1.8.3.1). Catalysed by sulfite oxidase: 139145666, 139145667.
  Hydrogen sulfide <=> S-Sulfanylglutathione. Hydrogen sulfide + Glutathione + Quinone <=> S-Sulfanylglutathione + Hydroquinone (R11929, EC 1.8.5.8). Catalysed by eukaryotic sulfide quinone oxidoreductase: 139124183.
  S-Sulfanylglutathione <=> Sulfite. S-Sulfanylglutathione + Oxygen + H2O <=> Glutathione + Sulfite (R08678, EC 1.13.11.18). Catalysed by sulfur dioxygenase: 139129635.
  Methanethiol <=> Hydrogen sulfide. Methanethiol + Oxygen + H2O <=> Hydrogen sulfide + Formaldehyde + Hydrogen peroxide (R01851, EC 1.8.3.4). Catalysed by methanethiol oxidase: 139124466.
  Thiosulfate <=> Sulfite. Thiosulfate + Cyanide ion <=> Sulfite + Thiocyanate (R01931, EC 2.8.1.1). Catalysed by thiosulfate/3-mercaptopyruvate sulfurtransferase: 139145476, 139151380.
  Carbamoyl phosphate <=> Ammonia + CO2. 2 ATP + Ammonia + CO2 + H2O <=> 2 ADP + Orthophosphate + Carbamoyl phosphate (R00149, EC 6.3.4.16). Catalysed by carbamoyl-phosphate synthase (ammonia): 139143450.
  D-Glucose 1-phosphate <=> UDP-glucose. UTP + D-Glucose 1-phosphate <=> Diphosphate + UDP-glucose (R00289, EC 2.7.7.9). Catalysed by UTP--glucose-1-phosphate uridylyltransferase: 139148870, 139148917.
  UDP-glucose <=> UDP-glucuronate. UDP-glucose + H2O + 2 NAD+ <=> UDP-glucuronate + 2 NADH + 2 H+ (R00286, EC 1.1.1.22). Catalysed by UDPglucose 6-dehydrogenase: 139121220, 139121222.
  O-Phospho-L-serine <=> L-Serine. O-Phospho-L-serine + H2O <=> L-Serine + Orthophosphate (R00582, EC 3.1.3.3). Catalysed by phosphoserine phosphatase: 139145600.
  Ethanol <=> Acetaldehyde. Ethanol + NADP+ <=> Acetaldehyde + NADPH + H+ (R00746, EC 1.1.1.2). Catalysed by alcohol dehydrogenase (NADP+): 139138328, 139138333, 139138724, 139138735.
  Ethanol <=> Acetaldehyde. Ethanol + NAD+ <=> Acetaldehyde + NADH + H+ (R00754, EC 1.1.1.1). Catalysed by S-(hydroxymethyl)glutathione dehydrogenase / alcohol dehydrogenase: 139122600; alcohol dehydrogenase, propanol-preferring: 139140103, 139140115.
  D-Fructose <=> D-Fructose 1-phosphate. ATP + D-Fructose <=> ADP + D-Fructose 1-phosphate (R00866, EC 2.7.1.3). Catalysed by ketohexokinase: 139115200.
  D-Fructose 1-phosphate <=> Glycerone phosphate. D-Fructose 1-phosphate <=> Glycerone phosphate + D-Glyceraldehyde (R02568, EC 4.1.2.13). Catalysed by fructose-bisphosphate aldolase, class I: 139145690.
  alpha-D-Glucose <=> beta-D-Glucose (R01602, EC 5.1.3.3). Catalysed by aldose 1-epimerase: 139149248.
  D-Glucono-1,5-lactone <=> D-Gluconic acid. D-Glucono-1,5-lactone + H2O <=> D-Gluconic acid (R01519, EC 3.1.1.17). Catalysed by gluconolactonase: 139114515, 139133972, 139134155, 139138245, 139138805, 139138854.
  beta-D-Glucose <=> beta-D-Glucose 6-phosphate. ATP + beta-D-Glucose <=> ADP + beta-D-Glucose 6-phosphate (R01600, EC 2.7.1.1). Catalysed by hexokinase: 139120671, 139120681.
  beta-D-Glucose <=> beta-D-Glucose 6-phosphate. beta-D-Glucose + ADP <=> beta-D-Glucose 6-phosphate + AMP (R09086, EC 2.7.1.147). Catalysed by ADP-dependent glucokinase: 139121284, 139121300, 139149630.
  alpha-D-Glucose <=> alpha-D-Glucose 6-phosphate. ATP + alpha-D-Glucose <=> ADP + alpha-D-Glucose 6-phosphate (R01786, EC 2.7.1.1). Catalysed by hexokinase: 139120671, 139120681.
  alpha-D-Glucose <=> alpha-D-Glucose 6-phosphate. alpha-D-Glucose + ADP <=> alpha-D-Glucose 6-phosphate + AMP (R09085, EC 2.7.1.147). Catalysed by ADP-dependent glucokinase: 139121284, 139121300, 139149630.
  D-Glucose 1-phosphate <=> alpha-D-Glucose 6-phosphate (R00959, EC 5.4.2.2). Catalysed by phosphoglucomutase: 139138531; phosphoglucomutase / phosphopentomutase: 139130760.
  Butanoyl-CoA <=> Crotonoyl-CoA. Butanoyl-CoA + FAD <=> FADH2 + Crotonoyl-CoA (R01175, EC 1.3.8.1). Catalysed by butyryl-CoA dehydrogenase: 139145434.
  myo-Inositol <=> 2,4,6/3,5-Pentahydroxycyclohexanone. myo-Inositol + NAD+ <=> 2,4,6/3,5-Pentahydroxycyclohexanone + NADH + H+ (R01183, EC 1.1.1.18). Catalysed by myo-inositol 2-dehydrogenase / D-chiro-inositol 1-dehydrogenase: 139137556, 139137557, 139137558.
  Benzoyl phosphate <=> Benzoate. Benzoyl phosphate + H2O <=> Benzoate + Orthophosphate (R01421, EC 3.6.1.7). Catalysed by acylphosphatase: 139149670.
  Pyridoxamine <=> Pyridoxal. Pyridoxamine + H2O + Oxygen <=> Pyridoxal + Ammonia + Hydrogen peroxide (R01710, EC 1.4.3.5). Catalysed by pyridoxamine 5'-phosphate oxidase: 139140747.
  Pyridoxine <=> Pyridoxal. Pyridoxine + Oxygen <=> Pyridoxal + Hydrogen peroxide (R01711, EC 1.4.3.5). Catalysed by pyridoxamine 5'-phosphate oxidase: 139140747.
  L-Threonine <=> Glycine. L-Threonine <=> Glycine + Acetaldehyde (R00751, EC 4.1.2.48). Catalysed by threonine aldolase: 139151633, 139151635.
  (S)-Lactate <=> Pyruvate. (S)-Lactate + NAD+ <=> Pyruvate + NADH + H+ (R00703, EC 1.1.1.27). Catalysed by L-lactate dehydrogenase: 139151308.
  epsilon-Caprolactone <=> 6-Hydroxyhexanoic acid. epsilon-Caprolactone + H2O <=> 6-Hydroxyhexanoic acid (R03751, EC 3.1.1.17). Catalysed by gluconolactonase: 139114515, 139133972, 139134155, 139138245, 139138805, 139138854.
  6-Hydroxyhexanoic acid <=> Adipate semialdehyde. 6-Hydroxyhexanoic acid + NADP+ <=> Adipate semialdehyde + NADPH + H+ (R05231, EC 1.1.1.2). Catalysed by alcohol dehydrogenase (NADP+): 139138328, 139138333, 139138724, 139138735.
  meso-2,6-Diaminoheptanedioate <=> L-Lysine. meso-2,6-Diaminoheptanedioate <=> L-Lysine + CO2 (R00451, EC 4.1.1.20). Catalysed by diaminopimelate decarboxylase: 139117455, 139128125, 139128130, 139128834.
  3-Hydroxy-3-(4-methylpent-3-en-1-yl)glutaryl-CoA <=> 7-Methyl-3-oxo-6-octenoyl-CoA. 3-Hydroxy-3-(4-methylpent-3-en-1-yl)glutaryl-CoA <=> 7-Methyl-3-oxo-6-octenoyl-CoA + Acetate (R08090, EC 4.1.3.4). Catalysed by hydroxymethylglutaryl-CoA lyase: 139115073.
  3-Hydroxy-5-methylhex-4-enoyl-CoA <=> 5-Methyl-3-oxo-4-hexenoyl-CoA. 3-Hydroxy-5-methylhex-4-enoyl-CoA + NAD+ <=> 5-Methyl-3-oxo-4-hexenoyl-CoA + NADH + H+ (R08094, EC 1.1.1.35). Catalysed by 3-hydroxyacyl-CoA dehydrogenase: 139122602, 139122603.
  O-Phospho-L-serine <=> 3-Phosphonooxypyruvate. O-Phospho-L-serine + 2-Oxoglutarate <=> 3-Phosphonooxypyruvate + L-Glutamate (R04173, EC 2.6.1.52). Catalysed by phosphoserine aminotransferase: 139123541.
  Chloroacetaldehyde <=> Chloroacetic acid. Chloroacetaldehyde + NAD+ + H2O <=> Chloroacetic acid + NADH + H+ (R05286, EC 1.2.1.3). Catalysed by aldehyde dehydrogenase (NAD+): 139122787, 139143560, 139143561, 139143563, 139143576.
  trans-3-Chloro-2-propene-1-ol <=> trans-3-Chloroallyl aldehyde. trans-3-Chloro-2-propene-1-ol + NAD+ <=> trans-3-Chloroallyl aldehyde + NADH + H+ (R05233, EC 1.1.1.1). Catalysed by S-(hydroxymethyl)glutathione dehydrogenase / alcohol dehydrogenase: 139122600; alcohol dehydrogenase, propanol-preferring: 139140103, 139140115.
  trans-3-Chloroallyl aldehyde <=> trans-3-Chloroacrylic acid. trans-3-Chloroallyl aldehyde + H2O <=> trans-3-Chloroacrylic acid + 2 H+ (R05237, EC 1.2.1.3). Catalysed by aldehyde dehydrogenase (NAD+): 139122787, 139143560, 139143561, 139143563, 139143576.
  cis-3-Chloro-2-propene-1-ol <=> cis-3-Chloroallyl aldehyde. cis-3-Chloro-2-propene-1-ol + NAD+ <=> cis-3-Chloroallyl aldehyde + NADH + H+ (R05234, EC 1.1.1.1). Catalysed by S-(hydroxymethyl)glutathione dehydrogenase / alcohol dehydrogenase: 139122600; alcohol dehydrogenase, propanol-preferring: 139140103, 139140115.
  cis-3-Chloroallyl aldehyde <=> cis-3-Chloroacrylic acid. cis-3-Chloroallyl aldehyde + H2O <=> cis-3-Chloroacrylic acid + 2 H+ (R05238, EC 1.2.1.3). Catalysed by aldehyde dehydrogenase (NAD+): 139122787, 139143560, 139143561, 139143563, 139143576.
  Phenylacetaldehyde <=> Phenylacetic acid. Phenylacetaldehyde + NAD+ + H2O <=> Phenylacetic acid + NADH + H+ (R02536, EC 1.2.1.5). Catalysed by aldehyde dehydrogenase (NAD(P)+): 139114705.
  Phenylacetaldehyde <=> Phenylacetic acid. Phenylacetaldehyde + NADP+ + H2O <=> Phenylacetic acid + NADPH + H+ (R02537, EC 1.2.1.5). Catalysed by aldehyde dehydrogenase (NAD(P)+): 139114705.
  1-Hydroxymethylnaphthalene <=> 1-Naphthaldehyde. 1-Hydroxymethylnaphthalene + NAD+ <=> 1-Naphthaldehyde + NADH + H+ (R06917, EC 1.1.1.1). Catalysed by S-(hydroxymethyl)glutathione dehydrogenase / alcohol dehydrogenase: 139122600; alcohol dehydrogenase, propanol-preferring: 139140103, 139140115.
  (2-Naphthyl)methanol <=> 2-Naphthaldehyde. (2-Naphthyl)methanol + NAD+ <=> 2-Naphthaldehyde + NADH + H+ (R06927, EC 1.1.1.1). Catalysed by S-(hydroxymethyl)glutathione dehydrogenase / alcohol dehydrogenase: 139122600; alcohol dehydrogenase, propanol-preferring: 139140103, 139140115.
  2-Phenylacetamide <=> Phenylacetic acid. 2-Phenylacetamide + H2O <=> Phenylacetic acid + Ammonia (R02540, EC 3.5.1.4). Catalysed by amidase: 139134393, 139134395, 139135207, 139135214, 139135215, 139135216, 139135222, 139135226, 139135231, 139135232, 139135233, 139135234, 139135235.
  Benzamide <=> Benzoate. Benzamide + H2O <=> Benzoate + Ammonia (R05590, EC 3.5.1.4). Catalysed by amidase: 139134393, 139134395, 139135207, 139135214, 139135215, 139135216, 139135222, 139135226, 139135231, 139135232, 139135233, 139135234, 139135235.
  L-Fucose <=> L-Fucono-1,5-lactone. L-Fucose + NAD+ <=> L-Fucono-1,5-lactone + NADH + H+ (R08926, EC 1.1.1.122). Catalysed by D-threo-aldose 1-dehydrogenase: 139141017.
  L-Fuconate <=> 2-Dehydro-3-deoxy-L-fuconate. L-Fuconate <=> 2-Dehydro-3-deoxy-L-fuconate + H2O (R03688, EC 4.2.1.68). Catalysed by L-fuconate dehydratase: 139134046, 139134115.
  1D-chiro-Inositol <=> 1-Keto-D-chiro-inositol. 1D-chiro-Inositol + NAD+ <=> 1-Keto-D-chiro-inositol + NADH + H+ (R09951, EC 1.1.1.369). Catalysed by myo-inositol 2-dehydrogenase / D-chiro-inositol 1-dehydrogenase: 139137556, 139137557, 139137558.

Other genes on the map:
  139121719: alpha-methylacyl-CoA racemase-like [K01796; EC 5.1.99.4]
  139121865: alpha-methylacyl-CoA racemase-like [K01796; EC 5.1.99.4]
  139119709: fucose mutarotase-like [K02431; EC 5.1.3.29]

Modules complete in this genome:
  Pentose phosphate pathway (Pentose phosphate cycle) (M00004)
  Pentose phosphate pathway, oxidative phase, glucose-6P => ribulose-5P (M00006)
  Pentose phosphate pathway, non-oxidative phase, fructose-6P => ribose-5P (M00007)
